Purine catabolism in Homo sapiens
Subsystem of iPSC_DA (opencobra/cobratoolbox), a genome-scale metabolic model of Homo sapiens. It holds 11 reactions and 8 genes.

1. Guanine Deaminase (GUAD), EC 3.5.4.3
   Water + Proton + Guanine => Ammonium + Xanthine  (cytosol)
   Genes: GDA

2. Xanthine:NAD+ Oxidoreductase (r0502)
   Water + Nicotinamide Adenine Dinucleotide + Xanthine => Proton + Nicotinamide Adenine Dinucleotide - Reduced + Urate  (cytosol)
   Genes: XDH

3. AMP:Pyrophosphate Phosphoribosyltransferase (r0051), EC 2.4.2.7, 2.4.2.8
   Adenosine Monophosphate + Diphosphate <=> Adenine + 5-Phospho-Alpha-D-Ribose 1-Diphosphate  (extracellular space)
   Genes: HPRT1 and APRT

4. NADH:Guanosine-5-Phosphate Oxidoreductase (Deaminating) (r0276)
   Ammonium + Nicotinamide Adenine Dinucleotide Phosphate + Inosine-5'-Monophosphate <=> 2 Proton + Nicotinamide Adenine Dinucleotide Phosphate - Reduced + Guanosine-5?-Monophosphate  (cytosol)
   Genes: GMPR2 or GMPR

5. Mitochondrial Carrier (Mc) Tcdb:2.A.29.20.1 (r0812)
   Adenosine Triphosphate [cytosol] + Adenosine Monophosphate [peroxisome] <=> Adenosine Monophosphate [cytosol] + Adenosine Triphosphate [peroxisome]
   Genes: SLC25A17

6. Facilitated Diffusion (r0853)
   Adenosine Triphosphate [cytosol] + Orthophosphate [mitochondrion] => Orthophosphate [cytosol] + Adenosine Triphosphate [mitochondrion]

7. Postulated Transport Reaction (r0859)
   Adenosine Triphosphate [cytosol] + Adenosine Diphosphate [lysosome] => Adenosine Diphosphate [cytosol] + Adenosine Triphosphate [lysosome]

8. Utilized Transport (r0860), EC 2.7.4.6
   Adenosine Diphosphate [cytosol] + Adenosine Triphosphate [peroxisome] <=> Adenosine Triphosphate [cytosol] + Adenosine Diphosphate [peroxisome]

9. Purine-Nucleoside Phosphorylase (Deoxyadenosine) (PUNP2), EC 2.4.2.1
   Orthophosphate + 2-Deoxyadenosine <=> 2-Deoxy-D-Ribose 1-Phosphate + Adenine  (cytosol)
   Genes: PNP

10. Purine-Nucleoside Phosphorylase (Deoxyinosine) (PUNP6), EC 2.4.2.1, 2.4.2.4
   Orthophosphate + Deoxyinosine <=> 2-Deoxy-D-Ribose 1-Phosphate + Hypoxanthine  (cytosol)
   Genes: PNP

11. HMR_9797
   Water + Proton + Adenine => Ammonium + Hypoxanthine  (cytosol)